Cardiolipin Biosynthesis CL(i-12:0/i-16:0/i-24:0/i-24:0) (SMP0052677, PW053585)

Organism: Homo sapiens
Category: Disease

Steps:
1. NADH + Dihydroxyacetone phosphate + Hydrogen Ion => NAD + Glycerol 3-phosphate; enzyme: Glycerol-3-phosphate dehydrogenase [NAD(+)], cytoplasmic (GPD1)
2. Isododecanoyl-CoA + Glycerol 3-phosphate => Coenzyme A + LPA(i-12:0/0:0); enzyme: Glycerol-3-phosphate acyltransferase 1, mitochondrial (GPAM)
3. LPA(i-12:0/0:0) + Isohexadecanoyl-CoA => Coenzyme A + PA(i-12:0/i-16:0); enzyme: 1-acyl-sn-glycerol-3-phosphate acyltransferase epsilon (AGPAT5)
4. Cytidine triphosphate + PA(i-12:0/i-16:0) => CDP-DG(i-12:0/i-16:0) + Pyrophosphate; enzyme: Phosphatidate cytidylyltransferase 2 (CDS2); EC 2.7.7.41
5. CDP-DG(i-12:0/i-16:0) + Glycerol 3-phosphate => Cytidine monophosphate + PGP(i-12:0/i-16:0); enzyme: CDP-diacylglycerol--glycerol-3-phosphate 3-phosphatidyltransferase, mitochondrial (PGS1); EC 2.7.8.5
6. Water + PGP(i-12:0/i-16:0) => PG(i-12:0/i-16:0) + Phosphate; enzyme: Phosphatidylglycerophosphatase and protein-tyrosine phosphatase 1 (PTPMT1)
7. CDP-DG(i-24:0/i-24:0) + PG(i-12:0/i-16:0) => Cytidine monophosphate + CL(i-12:0/i-16:0/i-24:0/i-24:0); enzyme: Cardiolipin synthase (CRLS1)

Linked pathways:
Glycolysis via Dihydroxyacetone phosphate

Proteins:
Phosphatidate cytidylyltransferase 2 (CDS2, O95674); Cardiolipin synthase (CRLS1, Q9UJA2); CDP-diacylglycerol--glycerol-3-phosphate 3-phosphatidyltransferase, mitochondrial (PGS1, Q32NB8); Glycerol-3-phosphate acyltransferase 1, mitochondrial (GPAM, Q9HCL2); Glycerol-3-phosphate dehydrogenase [NAD(+)], cytoplasmic (GPD1, P21695); Phosphatidylglycerophosphatase and protein-tyrosine phosphatase 1 (PTPMT1, Q8WUK0); 1-acyl-sn-glycerol-3-phosphate acyltransferase epsilon (AGPAT5, Q9NUQ2)

Metabolites:
CDP-DG(i-12:0/i-16:0); CDP-DG(i-24:0/i-24:0); CL(i-12:0/i-16:0/i-24:0/i-24:0); Coenzyme A; Cytidine monophosphate; Cytidine triphosphate; Dihydroxyacetone phosphate; Glycerol 3-phosphate; Hydrogen Ion; Isododecanoyl-CoA; Isohexadecanoyl-CoA; LPA(i-12:0/0:0); NAD; NADH; PA(i-12:0/i-16:0); PG(i-12:0/i-16:0); PGP(i-12:0/i-16:0); Phosphate; Pyrophosphate; Water

Summary:
Cardiolipin (CL) is an important component of the inner mitochondrial membrane where it constitutes about 20% of the total lipid composition. It is essential for the optimal function of numerous enzymes that are involved in mitochondrial energy metabolism. (Wikipedia) Cardiolipin biosynthesis occurs mainly in the mitochondria, but there also exists an alternative synthesis route for CDP-diacylglycerol that takes place in the endoplasmic reticulum. This second route may supplement this pathway. All membrane-localized enzymes are coloured dark green in the image. First, dihydroxyacetone phosphate (or glycerone phosphate) from glycolysis is used by the cytosolic enzyme glycerol-3-phosphate dehydrogenase [NAD(+)] to synthesize sn-glycerol 3-phosphate. Second, the mitochondrial outer membrane enzyme glycerol-3-phosphate acyltransferase esterifies an acyl-group to the sn-1 position of sn-glycerol 3-phosphate to form 1-acyl-sn-glycerol 3-phosphate (lysophosphatidic acid or LPA). Third, the enzyme 1-acyl-sn-glycerol-3-phosphate acyltransferase converts LPA into phosphatidic acid (PA or 1,2-diacyl-sn-glycerol 3-phosphate) by esterifying an acyl-group to the sn-2 position of the glycerol backbone. PA is then transferred to the inner mitochondrial membrane to continue cardiolipin synthesis. Fourth, magnesium-dependent phosphatidate cytidylyltransferase catalyzes the conversion of PA into CDP-diacylglycerol. Fifth, CDP-diacylglycerol--glycerol-3-phosphate 3-phosphatidyltransferase synthesizes phosphatidylglycerophosphate (PGP). Sixth, phosphatidylglycerophosphatase and protein-tyrosine phosphatase dephosphorylates PGP to form phosphatidylglycerol (PG). Last, cardiolipin synthase catalyzes the synthesis of cardiolipin by transferring a phosphatidyl group from a second CDP-diacylglycerol to PG. It requires a divalent metal cation cofactor. Newly synthesized cardiolipins undergo remodeling, a process carried out by the enzyme tafazzin. A mutated tafazzin gene disrupts this post-synthetic remodeling and causes Barth syndrome (BTHS), an X-linked human disease (PMID: 16973164). BTHS patients seem to lack acyl specificity and consequently, many potential cardiolipin species can exist (PMID: 16226238).

References:
PMID 16678169, PMID 21173190, PMID 22409430, PMID 18238778, PMID 16460752, PMID 24549054, PMID 7772607, PMID 14702039, PMID 17974005